bsubtilis (hollowjellyfish0405/GEM-Analysis-gapseq-AlphaGEM-Zebrafish): inosine 5'-phosphate degradation
Organism: an organism or community that the file does not name
30 reactions and 8 genes.

- H2O + AMP -> Phosphate + Adenosine in the cytosol. Adenosine 5'-monophosphate phosphohydrolase (EC 3.1.3.5), encoded by sp_O34313_O34313.
- Phosphate + Adenosine <-> Adenine + Ribose 1-phosphate in the cytosol. Adenosine:phosphate alpha-D-ribosyltransferase (EC 2.4.2.1), encoded by sp_O31726_O31726 or sp_O34925_O34925 or sp_P46354_P46354.
- Phosphate + Deoxyadenosine <-> Adenine + deoxyribose-1-phosphate in the cytosol. Deoxyadenosine:orthophosphate ribosyltransferase (EC 2.4.2.1), encoded by sp_O31726_O31726 or sp_O34925_O34925 or sp_P46354_P46354.
- Phosphate + Deoxyguanosine <-> Guanine + deoxyribose-1-phosphate in the cytosol. Deoxyguanosine:orthophosphate ribosyltransferase (EC 2.4.2.2, 2.4.2.4), encoded by sp_O31726_O31726 or sp_O34925_O34925 or sp_P39142_P39142 or sp_P46354_P46354.
- Phosphate + Guanosine <-> Ribose 1-phosphate + Guanine in the cytosol. guanosine:phosphate alpha-D-ribosyltransferase (EC 2.4.2.1), encoded by sp_O31726_O31726 or sp_O34925_O34925 or sp_P46354_P46354.
- Phosphate + Inosine <-> Ribose 1-phosphate + HYXN in the cytosol. inosine:phosphate alpha-D-ribosyltransferase (EC 2.4.2.1), encoded by sp_O31726_O31726 or sp_O34925_O34925 or sp_P46354_P46354.
- H2O + NAD + HYXN <-> H+ + NADH + XAN in the cytosol. hypoxanthine:NAD+ oxidoreductase (EC 1.17.1.4, 1.1.1.204), encoded by sp_O32144_O32144 and sp_O32147_O32147.
- H2O + NAD + XAN <-> H+ + NADH + Urate in the cytosol. xanthine:NAD+ oxidoreductase (EC 1.17.1.4, 1.1.1.204), encoded by sp_O32144_O32144 and sp_O32147_O32147.
- Phosphate + Deoxyinosine <-> HYXN + deoxyribose-1-phosphate in the cytosol. Deoxyinosine:orthophosphate ribosyltransferase (EC 2.4.2.2, 2.4.2.4), encoded by sp_O31726_O31726 or sp_O34925_O34925 or sp_P39142_P39142 or sp_P46354_P46354.
- Phosphate + Deoxyuridine <-> Uracil + deoxyribose-1-phosphate in the cytosol. deoxyuridine:orthophosphate 2-deoxy-D-ribosyltransferase (EC 2.4.2.2, 2.4.2.4), encoded by sp_O31726_O31726 or sp_O34925_O34925 or sp_P39142_P39142 or sp_P46354_P46354.
- Phosphate + Nebularine <-> Ribose 1-phosphate + Purine in the cytosol. purine-nucleoside:phosphate ribosyltransferase (EC 2.4.2.1), encoded by sp_O31726_O31726 or sp_O34925_O34925 or sp_P46354_P46354.
- H2O + CMP -> Phosphate + Cytidine in the cytosol. Cytidine-5'-monophosphate phosphohydrolase (EC 3.1.3.5), encoded by sp_O34313_O34313.
- H2O + UMP -> Phosphate + Uridine in the cytosol. Uridine 5'-monophosphate phosphohydrolase (EC 3.1.3.5), encoded by sp_O34313_O34313.
- H2O + IMP -> Phosphate + Inosine in the cytosol. Inosine 5'-monophosphate phosphohydrolase (EC 3.1.3.5), encoded by sp_O34313_O34313.
- H2O + NAD + IMP <-> H+ + NADH + XMP in the cytosol. IMP:NAD+ oxidoreductase (EC 1.1.1.205, 1.2.1.14), encoded by sp_P21879_P21879.
- H2O + XMP -> Phosphate + Xanthosine in the cytosol. Xanthosine 5'-phosphate phosphohydrolase (EC 3.1.3.5), encoded by sp_O34313_O34313.
- Phosphate + Xanthosine -> Ribose 1-phosphate + XAN in the cytosol. Xanthosine:orthophosphate ribosyltransferase (EC 2.4.2.1), encoded by sp_O31726_O31726 or sp_O34925_O34925 or sp_P46354_P46354.
- H2O + GMP -> Phosphate + Guanosine in the cytosol. Guanosine 5'-monophosphate phosphohydrolase (EC 3.1.3.5), encoded by sp_O34313_O34313.
- H2O + dTMP -> Phosphate + Thymidine in the cytosol. Thymidylate 5'-phosphohydrolase (EC 3.1.3.5), encoded by sp_O34313_O34313.
- H2O + dCMP -> Phosphate + Deoxycytidine in the cytosol. 2'-Deoxycytidine 5'-monophosphate phosphohydrolase (EC 3.1.3.5), encoded by sp_O34313_O34313.
- H2O + dGMP -> Phosphate + Deoxyguanosine in the cytosol. 2'-Deoxyguanosine 5'-monophosphate phosphohydrolase (EC 3.1.3.5), encoded by sp_O34313_O34313.
- H2O + dAMP -> Phosphate + Deoxyadenosine in the cytosol. 2'-Deoxyadenosine 5'-monophosphate phosphohydrolase (EC 3.1.3.5), encoded by sp_O34313_O34313.
- H2O + dUMP -> Phosphate + Deoxyuridine in the cytosol. 2'-Deoxyuridine 5'-monophosphate phosphohydrolase (EC 3.1.3.5), encoded by sp_O34313_O34313.
- H2O + Nicotinamide ribonucleotide -> Phosphate + N-Ribosylnicotinamide in the cytosol. Nicotinamide ribonucleotide phosphohydrolase (EC 3.1.3.5), encoded by sp_O34313_O34313.
- Phosphate + N-Ribosylnicotinamide -> H+ + Nicotinamide + Ribose 1-phosphate in the cytosol. N-Ribosylnicotinamide:orthophosphate ribosyltransferase (EC 2.4.2.1), encoded by sp_O31726_O31726 or sp_O34925_O34925 or sp_P46354_P46354.
- H2O + Nicotinate ribonucleotide -> Phosphate + Nicotinate D-ribonucleoside in the cytosol. Nicotinate D-ribonucleotide phosphohydrolase (EC 3.1.3.5), encoded by sp_O34313_O34313.
- Phosphate + Nicotinate D-ribonucleoside -> H+ + Ribose 1-phosphate + Niacin in the cytosol. Nicotinate D-ribonucleoside:orthophosphate ribosyltransferase (EC 2.4.2.1), encoded by sp_O31726_O31726 or sp_O34925_O34925 or sp_P46354_P46354.
- H2O + 5'-Ribonucleotide -> Phosphate + H+ + Ribonucleoside in the cytosol. 5'-ribonucleotide phosphohydrolase (EC 3.1.3.5), encoded by sp_O34313_O34313.
- H2O + dIMP -> Phosphate + Deoxyinosine in the cytosol. 5'-nucleotidase (dIMP) (EC 3.1.3.5), encoded by sp_O34313_O34313.
- H2O + NAD + 6-Thioinosine 5'-monophosphate <-> H+ + NADH + 6-Thioxanthine 5'-monophosphate in the cytosol. 6-thioinosine 5'-monophosphate:NAD+ oxidoreductase (EC 1.1.1.205, 1.2.1.14), encoded by sp_P21879_P21879.